Transport, Outer Membrane Porin in an organism or community that the file does not name (part 3 of 3)
Subsystem of ECOR71_model (tsuruubi/ECORMA), a genome-scale metabolic model of an organism or community that the file does not name. It holds 269 reactions and 14 genes.
The model file names no subsystems; reactions are grouped by the subsystem or pathway that their identifiers have in BiGG, VMH, KEGG or MetaCyc, so a group may be only a fragment of its pathway.

181. Mannitol transport via diffusion (extracellular to periplasm) (MNLtex)
   D-Mannitol [extracellular space] ⇌ D-Mannitol [periplasm]
   Genes: ECOR71_cds_1053 or ECOR71_cds_1610 or ECOR71_cds_1817 or ECOR71_cds_1910 or ECOR71_cds_4083
   MetaNetX MNXR101678

182. Manganese (Mn+2) transport via diffusion (extracellular to periplasm) (MNtex)
   Manganese [extracellular space] ⇌ Manganese [periplasm]
   Genes: ECOR71_cds_1053 or ECOR71_cds_1610 or ECOR71_cds_1817 or ECOR71_cds_1910 or ECOR71_cds_3497 or ECOR71_cds_4083 or ECOR71_cds_4398
   Rhea 28699, 28700; MetaNetX MNXR101670

183. Molybdate transport via diffusion (extracellular to periplasm) (MOBDtex)
   Molybdate [extracellular space] ⇌ Molybdate [periplasm]
   Genes: ECOR71_cds_1053 or ECOR71_cds_1610 or ECOR71_cds_1817 or ECOR71_cds_1910 or ECOR71_cds_3497 or ECOR71_cds_4083 or ECOR71_cds_4398
   Rhea 34907, 34908; MetaNetX MNXR101690

184. Methanesulfonate transport via diffusion (extracellular to periplasm) (MSO3tex)
   Methanesulfonate [extracellular space] ⇌ Methanesulfonate [periplasm]
   Genes: ECOR71_cds_1053 or ECOR71_cds_1610 or ECOR71_cds_1817 or ECOR71_cds_1910 or ECOR71_cds_3497 or ECOR71_cds_4083 or ECOR71_cds_4398
   MetaNetX MNXR101742

185. Nitrious oxide transport via diffusion (extracellular to periplasm) (N2Otex)
   Nitrous oxide [extracellular space] ⇌ Nitrous oxide [periplasm]
   Genes: ECOR71_cds_1053 or ECOR71_cds_1610 or ECOR71_cds_1817 or ECOR71_cds_1910 or ECOR71_cds_4083
   MetaNetX MNXR101797

186. Nicotinic acid transport via diffusion (extracellular to periplasm) (NACtex)
   Nicotinate [extracellular space] ⇌ Nicotinate [periplasm]
   Genes: ECOR71_cds_1053 or ECOR71_cds_1610 or ECOR71_cds_1817 or ECOR71_cds_1910 or ECOR71_cds_4083
   MetaNetX MNXR101808

187. Sodium transport via diffusion (extracellular to periplasm) (NAtex)
   Sodium [extracellular space] ⇌ Sodium [periplasm]
   Genes: ECOR71_cds_1053 or ECOR71_cds_1610 or ECOR71_cds_1817 or ECOR71_cds_1910 or ECOR71_cds_3497 or ECOR71_cds_4083 or ECOR71_cds_4398
   Rhea 34963, 34964; MetaNetX MNXR101804

188. Ammonia transport via diffusion (extracellular to periplasm) (NH4tex)
   Ammonium [extracellular space] ⇌ Ammonium [periplasm]
   Genes: ECOR71_cds_1053 or ECOR71_cds_1610 or ECOR71_cds_1817 or ECOR71_cds_1910 or ECOR71_cds_3497 or ECOR71_cds_4083 or ECOR71_cds_4398 (can also be spontaneous)
   Rhea 28747, 28748; MetaNetX MNXR101950

189. Nickel transport via diffusion (extracellular to periplasm) (NI2tex)
   Nickel [extracellular space] ⇌ Nickel [periplasm]
   Genes: ECOR71_cds_1053 or ECOR71_cds_1610 or ECOR71_cds_1817 or ECOR71_cds_1910 or ECOR71_cds_3497 or ECOR71_cds_4083 or ECOR71_cds_4398
   Rhea 29831, 29832; MetaNetX MNXR101958

190. NMN transport via diffusion (extracellular to periplasm) (NMNtex)
   NMN [extracellular space] ⇌ NMN [periplasm]
   Genes: ECOR71_cds_1053 or ECOR71_cds_1610 or ECOR71_cds_1817 or ECOR71_cds_1910 or ECOR71_cds_4083
   Rhea 28482, 28483; MetaNetX MNXR101972

191. Nitrite transport via diffusion (extracellular to periplasm) (NO2tex)
   Nitrite [extracellular space] ⇌ Nitrite [periplasm]
   Genes: ECOR71_cds_1053 or ECOR71_cds_1610 or ECOR71_cds_1817 or ECOR71_cds_1910 or ECOR71_cds_3497 or ECOR71_cds_4083 or ECOR71_cds_4398
   Rhea 28983, 28984; MetaNetX MNXR101912

192. Nitrate transport via diffusion (extracellular to periplasm) (NO3tex)
   Nitrate [extracellular space] ⇌ Nitrate [periplasm]
   Genes: ECOR71_cds_1053 or ECOR71_cds_1610 or ECOR71_cds_1817 or ECOR71_cds_1910 or ECOR71_cds_3497 or ECOR71_cds_4083 or ECOR71_cds_4398
   Rhea 34923, 34924; MetaNetX MNXR101992

193. Nitric oxide transport via diffusion (extracellular to periplasm) (NOtex)
   Nitric oxide [extracellular space] ⇌ Nitric oxide [periplasm]
   Genes: ECOR71_cds_1053 or ECOR71_cds_1610 or ECOR71_cds_1817 or ECOR71_cds_1910 or ECOR71_cds_4083
   MetaNetX MNXR101998

194. Superoxide anion transport via diffusion (extracellular to periplasm) (O2Stex)
   Superoxide anion [extracellular space] ⇌ Superoxide anion [periplasm]
   Genes: ECOR71_cds_1053 or ECOR71_cds_1610 or ECOR71_cds_1817 or ECOR71_cds_1910 or ECOR71_cds_4083
   MetaNetX MNXR102089

195. Oxygen transport via diffusion (extracellular to periplasm) (O2tex)
   O2 [extracellular space] ⇌ O2 [periplasm]
   Genes: ECOR71_cds_1053 or ECOR71_cds_1610 or ECOR71_cds_1817 or ECOR71_cds_1910 or ECOR71_cds_4083 (can also be spontaneous)
   MetaNetX MNXR102090

196. Oxaloacetate transport via diffusion extracellular to periplasm (OAAtex), EC 5.3.2.2
   Oxaloacetate [extracellular space] ⇌ Oxaloacetate [periplasm]
   Genes: ECOR71_cds_1610 or ECOR71_cds_1817 or ECOR71_cds_1910 or ECOR71_cds_4083
   MetaNetX MNXR102100

197. Octanoate transport via diffusion (extracellular to periplasm) (OCTAtex)
   Octanoate (n-C8:0) [extracellular space] ⇌ Octanoate (n-C8:0) [periplasm]
   Genes: ECOR71_cds_1053 or ECOR71_cds_1610 or ECOR71_cds_1817 or ECOR71_cds_1910 or ECOR71_cds_4083
   Rhea 29759, 29760; MetaNetX MNXR99126

198. Ornithine transport via diffusion (extracellular to periplasm) (ORNtex)
   Ornithine [extracellular space] ⇌ Ornithine [periplasm]
   Genes: ECOR71_cds_1053 or ECOR71_cds_1610 or ECOR71_cds_1817 or ECOR71_cds_1910 or ECOR71_cds_4083
   MetaNetX MNXR102223

199. Orotate transport via diffusion (extracellular to periplasm) (OROTtex)
   Orotate [extracellular space] ⇌ Orotate [periplasm]
   Genes: ECOR71_cds_1053 or ECOR71_cds_1610 or ECOR71_cds_1817 or ECOR71_cds_1910 or ECOR71_cds_4083
   MetaNetX MNXR102230

200. Phenethylacetaldehyde transport via diffusion (extracellular to periplasm) (PACALDtex)
   Phenylacetaldehyde [extracellular space] ⇌ Phenylacetaldehyde [periplasm]
   Genes: ECOR71_cds_1053 or ECOR71_cds_1610 or ECOR71_cds_1817 or ECOR71_cds_1910 or ECOR71_cds_4083
   MetaNetX MNXR102312

201. Phenethylamine transport via diffusion (extracellular to periplasm) (PEAMNtex)
   Phenethylamine [extracellular space] ⇌ Phenethylamine [periplasm]
   Genes: ECOR71_cds_1053 or ECOR71_cds_1610 or ECOR71_cds_1817 or ECOR71_cds_1910 or ECOR71_cds_4083
   Rhea 29743, 29744; MetaNetX MNXR102462

202. L-phenylalanine transport via diffusion (extracellular to periplasm) (PHEtex)
   L-Phenylalanine [extracellular space] ⇌ L-Phenylalanine [periplasm]
   Genes: ECOR71_cds_1053 or ECOR71_cds_1610 or ECOR71_cds_1817 or ECOR71_cds_1910 or ECOR71_cds_4083
   Rhea 27950, 27951; MetaNetX MNXR102637

203. Phosphate transport via diffusion (extracellular to periplasm) (PItex)
   Phosphate [extracellular space] ⇌ Phosphate [periplasm]
   Genes: ECOR71_cds_1053 or ECOR71_cds_1610 or ECOR71_cds_1817 or ECOR71_cds_1910 or ECOR71_cds_3497 or ECOR71_cds_4083 or ECOR71_cds_4398
   Rhea 32823, 32824; MetaNetX MNXR102871

204. Pantothenate transport via diffusion (extracellular to periplasm) (PNTOtex)
   (R)-Pantothenate [extracellular space] ⇌ (R)-Pantothenate [periplasm]
   Genes: ECOR71_cds_1053 or ECOR71_cds_1610 or ECOR71_cds_1817 or ECOR71_cds_1910 or ECOR71_cds_4083
   Rhea 34975, 34976; MetaNetX MNXR103051

205. Propanal transport via diffusion (extracellular to periplasm) (PPALtex)
   Propanal [extracellular space] ⇌ Propanal [periplasm]
   Genes: ECOR71_cds_1053 or ECOR71_cds_1610 or ECOR71_cds_1817 or ECOR71_cds_1910 or ECOR71_cds_4083
   MetaNetX MNXR103071

206. Propionate transport via diffusion (PPAtex)
   Propionate (n-C3:0) [extracellular space] ⇌ Propionate (n-C3:0) [periplasm]
   Genes: ECOR71_cds_1053 or ECOR71_cds_1610 or ECOR71_cds_1817 or ECOR71_cds_1910 or ECOR71_cds_3497 or ECOR71_cds_4083 or ECOR71_cds_4398
   MetaNetX MNXR103094

207. 3-phenylpropionate transport via diffusion (extracellular to periplasm) (PPPNtex)
   Phenylpropanoate [extracellular space] ⇌ Phenylpropanoate [periplasm]
   Genes: ECOR71_cds_1053 or ECOR71_cds_1610 or ECOR71_cds_1817 or ECOR71_cds_1910 or ECOR71_cds_4083
   Rhea 29747, 29748; MetaNetX MNXR103136

208. Phosphonate transport via diffusion (extracellular to periplasm) (PPTtex)
   Phosphonate [extracellular space] ⇌ Phosphonate [periplasm]
   Genes: ECOR71_cds_1053 or ECOR71_cds_1610 or ECOR71_cds_1817 or ECOR71_cds_1910 or ECOR71_cds_4083
   MetaNetX MNXR103151

209. L-Prolinylglycine transport via diffusion (extracellular to periplasm) (PROGLYtex)
   L-Prolinylglycine [extracellular space] ⇌ L-Prolinylglycine [periplasm]
   Genes: ECOR71_cds_1053 or ECOR71_cds_1610 or ECOR71_cds_1817 or ECOR71_cds_1910 or ECOR71_cds_4083
   MetaNetX MNXR103191

210. L-proline transport via diffusion (extracellular to periplasm) (PROtex)
   L-Proline [extracellular space] ⇌ L-Proline [periplasm]
   Genes: ECOR71_cds_1053 or ECOR71_cds_1610 or ECOR71_cds_1817 or ECOR71_cds_1910 or ECOR71_cds_4083
   MetaNetX MNXR103213

211. Psicoselysine transporter via diffusion (extracellular) (PSCLYStex)
   Psicoselysine [extracellular space] ⇌ Psicoselysine [periplasm]
   Genes: ECOR71_cds_1053 or ECOR71_cds_1610 or ECOR71_cds_1817 or ECOR71_cds_1910 or ECOR71_cds_4083
   Rhea 28450, 28451; MetaNetX MNXR103228

212. Phospho-L-serine transport via diffusion (extracellular to periplasm) (PSERtex)
   O-Phospho-L-serine [extracellular space] ⇌ O-Phospho-L-serine [periplasm]
   Genes: ECOR71_cds_1053 or ECOR71_cds_1610 or ECOR71_cds_1817 or ECOR71_cds_1910 or ECOR71_cds_4083
   MetaNetX MNXR103246

213. Pseudouridine transport via diffusion (extracellular to periplasm) (PSURItex)
   Pseudouridine [extracellular space] ⇌ Pseudouridine [periplasm]
   Genes: ECOR71_cds_1053 or ECOR71_cds_1610 or ECOR71_cds_1817 or ECOR71_cds_4083

214. Putrescine transport via diffusion (extracellular to periplasm) (PTRCtex)
   Putrescine [extracellular space] ⇌ Putrescine [periplasm]
   Genes: ECOR71_cds_1053 or ECOR71_cds_1610 or ECOR71_cds_1817 or ECOR71_cds_1910 or ECOR71_cds_4083
   MetaNetX MNXR103339

215. Pyridoxamine transport via diffusion (extracellular) (PYDAMtex)
   Pyridoxamine [extracellular space] ⇌ Pyridoxamine [periplasm]
   Genes: ECOR71_cds_1053 or ECOR71_cds_1610 or ECOR71_cds_1817 or ECOR71_cds_1910 or ECOR71_cds_4083
   Rhea 28466, 28467; MetaNetX MNXR103358

216. Pyruvate transport via diffusion (extracellular to periplasm) (PYRtex)
   Pyruvate [extracellular space] ⇌ Pyruvate [periplasm]
   Genes: ECOR71_cds_1053 or ECOR71_cds_1610 or ECOR71_cds_1817 or ECOR71_cds_1910 or ECOR71_cds_3497 or ECOR71_cds_4083 or ECOR71_cds_4398
   MetaNetX MNXR103384

217. Quinate transport via diffusion (extracellular to periplasm) (QUIN2tex)
   Quinate [extracellular space] ⇌ Quinate [periplasm]
   Genes: ECOR71_cds_1053 or ECOR71_cds_1610 or ECOR71_cds_1817 or ECOR71_cds_1910 or ECOR71_cds_4083
   Rhea 35195, 35196; MetaNetX MNXR103397

218. Ribose 5-phosphate transport via diffusion (extracellular to periplasm) (R5Ptex)
   Alpha-D-Ribose 5-phosphate [extracellular space] ⇌ Alpha-D-Ribose 5-phosphate [periplasm]
   Genes: ECOR71_cds_1053 or ECOR71_cds_1610 or ECOR71_cds_1817 or ECOR71_cds_1910 or ECOR71_cds_4083
   MetaNetX MNXR103411

219. Raffinose transport transport via diffusion extracellular to periplasm (RAFFtex)
   Raffinose [extracellular space] ⇌ Raffinose [periplasm]
   Genes: ECOR71_cds_1053 or ECOR71_cds_1610 or ECOR71_cds_1817 or ECOR71_cds_4083
   MetaNetX MNXR103418

220. Ribose transport via diffusion (extracellular to periplasm) (RIBtex)
   D-Ribose [extracellular space] ⇌ D-Ribose [periplasm]
   Genes: ECOR71_cds_1053 or ECOR71_cds_1610 or ECOR71_cds_1817 or ECOR71_cds_1910 or ECOR71_cds_4083
   MetaNetX MNXR104036

221. L-rhamnose transport via diffusion (extracellular to periplasm) (RMNtex)
   L-Rhamnose [extracellular space] ⇌ L-Rhamnose [periplasm]
   Genes: ECOR71_cds_1053 or ECOR71_cds_1610 or ECOR71_cds_1817 or ECOR71_cds_1910 or ECOR71_cds_4083
   Rhea 34995, 34996; MetaNetX MNXR104042

222. D-sorbitol transport via diffusion (extracellular to periplasm) (SBTtex)
   D-Sorbitol [extracellular space] ⇌ D-Sorbitol [periplasm]
   Genes: ECOR71_cds_1053 or ECOR71_cds_1610 or ECOR71_cds_1817 or ECOR71_cds_1910 or ECOR71_cds_4083
   MetaNetX MNXR104288

223. Selenate transport via diffusion (extracellular to periplasm) (SELtex)
   Selenate [extracellular space] ⇌ Selenate [periplasm]
   Genes: ECOR71_cds_1053 or ECOR71_cds_1610 or ECOR71_cds_1817 or ECOR71_cds_1910 or ECOR71_cds_4083
   Rhea 34887, 34888; MetaNetX MNXR104327

224. L-serine transport via diffusion (extracellular to periplasm) (SERtex)
   L-Serine [extracellular space] ⇌ L-Serine [periplasm]
   Genes: ECOR71_cds_1053 or ECOR71_cds_1610 or ECOR71_cds_1817 or ECOR71_cds_1910 or ECOR71_cds_4083
   Rhea 35031, 35032; MetaNetX MNXR104354

225. Shikimate transport via diffusion (extracellular to periplasm) (SKMtex)
   Shikimate [extracellular space] ⇌ Shikimate [periplasm]
   Genes: ECOR71_cds_1053 or ECOR71_cds_1610 or ECOR71_cds_1817 or ECOR71_cds_1910 or ECOR71_cds_4083
   MetaNetX MNXR104394

226. Selenite transport via diffusion (extracellular to periplasm) (SLNTtex)
   Selenite [extracellular space] ⇌ Selenite [periplasm]
   Genes: ECOR71_cds_1053 or ECOR71_cds_1610 or ECOR71_cds_1817 or ECOR71_cds_1910 or ECOR71_cds_4083
   Rhea 34891, 34892; MetaNetX MNXR104325

227. Sulfite transport via diffusion (extracellular to periplasm) (SO3tex)
   Sulfite [extracellular space] ⇌ Sulfite [periplasm]
   Genes: ECOR71_cds_1053 or ECOR71_cds_1610 or ECOR71_cds_1817 or ECOR71_cds_1910 or ECOR71_cds_3497 or ECOR71_cds_4083 or ECOR71_cds_4398
   MetaNetX MNXR104460

228. Sulfate transport via diffusion (extracellular to periplasm) (SO4tex)
   Sulfate [extracellular space] ⇌ Sulfate [periplasm]
   Genes: ECOR71_cds_1053 or ECOR71_cds_1610 or ECOR71_cds_1817 or ECOR71_cds_1910 or ECOR71_cds_3497 or ECOR71_cds_4083 or ECOR71_cds_4398
   Rhea 34983, 34984; MetaNetX MNXR104469

229. Spermidine transport via diffusion (extracellular to periplasm) (SPMDtex)
   Spermidine [extracellular space] ⇌ Spermidine [periplasm]
   Genes: ECOR71_cds_1053 or ECOR71_cds_1610 or ECOR71_cds_1817 or ECOR71_cds_1910 or ECOR71_cds_4083
   Rhea 35039, 35040; MetaNetX MNXR104495

230. Succinate transport via diffusion (extracellular to periplasm) (SUCCtex)
   Succinate [extracellular space] ⇌ Succinate [periplasm]
   Genes: ECOR71_cds_1053 or ECOR71_cds_1610 or ECOR71_cds_1817 or ECOR71_cds_1910 or ECOR71_cds_4083
   MetaNetX MNXR104619

231. Sucrose transport transport via diffusion (extracellular to periplasm) (SUCRtex)
   Sucrose [extracellular space] ⇌ Sucrose [periplasm]
   Genes: ECOR71_cds_1053 or ECOR71_cds_1610 or ECOR71_cds_1817 or ECOR71_cds_1910 or ECOR71_cds_4083
   MetaNetX MNXR104641

232. Sucrose transport via permease (SUCtpp)
   Sucrose [periplasm] → Sucrose [cytosol]
   Genes: ECOR71_cds_2143
   MetaNetX MNXR104641

233. Sulfoaceate transport via diffusion (extracellular to periplasm) (SULFACtex)
   Sulfoacetate [extracellular space] ⇌ Sulfoacetate [periplasm]
   Genes: ECOR71_cds_1053 or ECOR71_cds_1610 or ECOR71_cds_1817 or ECOR71_cds_1910 or ECOR71_cds_3497 or ECOR71_cds_4083 or ECOR71_cds_4398
   MetaNetX MNXR104646

234. D Tagatose transport via diffusion extracellular to periplasm (TAGtex)
   D-Tagatose [extracellular space] ⇌ D-Tagatose [periplasm]
   Genes: ECOR71_cds_1610 or ECOR71_cds_1817 or ECOR71_cds_1910 or ECOR71_cds_4083
   MetaNetX MNXR104707

235. D-tartrate transport via diffusion (extracellular to periplasm) (TARTRDtex)
   D-tartrate [extracellular space] ⇌ D-tartrate [periplasm]
   Genes: ECOR71_cds_1053 or ECOR71_cds_1610 or ECOR71_cds_1817 or ECOR71_cds_1910 or ECOR71_cds_4083
   Rhea 35199, 35200; MetaNetX MNXR104722

236. Tartrate transport via diffusion (extracellular to periplasm) (TARTRtex)
   L-tartrate [extracellular space] ⇌ L-tartrate [periplasm]
   Genes: ECOR71_cds_1053 or ECOR71_cds_1610 or ECOR71_cds_1817 or ECOR71_cds_1910 or ECOR71_cds_4083
   MetaNetX MNXR104724

237. Taurine transport via diffusion (extracellular to periplasm) (TAURtex)
   Taurine [extracellular space] ⇌ Taurine [periplasm]
   Genes: ECOR71_cds_1053 or ECOR71_cds_1610 or ECOR71_cds_1817 or ECOR71_cds_1910 or ECOR71_cds_3497 or ECOR71_cds_4083 or ECOR71_cds_4398
   MetaNetX MNXR104733

238. Thiocyanate transport via diffusion (extracellular to periplasm) (TCYNTtex)
   Thiocyanate [extracellular space] ⇌ Thiocyanate [periplasm]
   Genes: ECOR71_cds_1053 or ECOR71_cds_1610 or ECOR71_cds_1817 or ECOR71_cds_1910 or ECOR71_cds_4083
   MetaNetX MNXR104749

239. Tetrathionate transport via diffusion extracellular to periplasm (TETtex)
   Tetrathionate [extracellular space] ⇌ Tetrathionate [periplasm]
   Genes: ECOR71_cds_1610 or ECOR71_cds_1817 or ECOR71_cds_1910 or ECOR71_cds_4083
   MetaNetX MNXR104796

240. Thymidine transport via diffusion (extracellular to periplasm) (THMDtex)
   Thymidine [extracellular space] ⇌ Thymidine [periplasm]
   Genes: ECOR71_cds_1053 or ECOR71_cds_1610 or ECOR71_cds_1817 or ECOR71_cds_1910 or ECOR71_cds_4083
   MetaNetX MNXR104821

241. Thiamine transport via diffusion (extracellular to periplasm) (THMtex)
   Thiamin [extracellular space] ⇌ Thiamin [periplasm]
   Genes: ECOR71_cds_1053 or ECOR71_cds_1610 or ECOR71_cds_1817 or ECOR71_cds_1910 or ECOR71_cds_4083
   MetaNetX MNXR131128

242. Phospho-L-threonine transport via diffusion (extracellular to periplasm) (THRPtex)
   L-Threonine O-3-phosphate [extracellular space] ⇌ L-Threonine O-3-phosphate [periplasm]
   Genes: ECOR71_cds_1053 or ECOR71_cds_1610 or ECOR71_cds_1817 or ECOR71_cds_1910 or ECOR71_cds_4083
   MetaNetX MNXR104845

243. L-threonine transport via diffusion (extracellular to periplasm) (THRtex)
   L-Threonine [extracellular space] ⇌ L-Threonine [periplasm]
   Genes: ECOR71_cds_1053 or ECOR71_cds_1610 or ECOR71_cds_1817 or ECOR71_cds_1910 or ECOR71_cds_4083
   Rhea 35019, 35020; MetaNetX MNXR104852

244. Thymine transport via diffusion (extracellular to periplasm) (THYMtex)
   Thymine [extracellular space] ⇌ Thymine [periplasm]
   Genes: ECOR71_cds_1053 or ECOR71_cds_1610 or ECOR71_cds_1817 or ECOR71_cds_1910 or ECOR71_cds_4083
   MetaNetX MNXR104853

245. Trimethylamine N-oxide transport via diffusion (extracellular to periplasm) (TMAOtex)
   Trimethylamine N-oxide [extracellular space] ⇌ Trimethylamine N-oxide [periplasm]
   Genes: ECOR71_cds_1053 or ECOR71_cds_1610 or ECOR71_cds_1817 or ECOR71_cds_1910 or ECOR71_cds_4083
   MetaNetX MNXR104882

246. Trimethylamine transport via diffusion (extracellular to periplasm) (TMAtex)
   Trimethylamine [extracellular space] ⇌ Trimethylamine [periplasm]
   Genes: ECOR71_cds_1053 or ECOR71_cds_1610 or ECOR71_cds_1817 or ECOR71_cds_1910 or ECOR71_cds_4083
   MetaNetX MNXR104884

247. Trehalose transport via diffusion (extracellular to periplasm) (TREtex)
   Trehalose [extracellular space] ⇌ Trehalose [periplasm]
   Genes: ECOR71_cds_1053 or ECOR71_cds_1610 or ECOR71_cds_1817 or ECOR71_cds_1910 or ECOR71_cds_4083
   Rhea 17629, 17630; MetaNetX MNXR104933

248. L-tryptophan transport via diffusion (extracellular to periplasm) (TRPtex)
   L-Tryptophan [extracellular space] ⇌ L-Tryptophan [periplasm]
   Genes: ECOR71_cds_1053 or ECOR71_cds_1610 or ECOR71_cds_1817 or ECOR71_cds_1910 or ECOR71_cds_4083
   MetaNetX MNXR104949

249. Thiosulfate transport via diffusion (extracellular to periplasm) (TSULtex)
   Thiosulfate [extracellular space] ⇌ Thiosulfate [periplasm]
   Genes: ECOR71_cds_1053 or ECOR71_cds_1610 or ECOR71_cds_1817 or ECOR71_cds_1910 or ECOR71_cds_3497 or ECOR71_cds_4083 or ECOR71_cds_4398
   Rhea 32807, 32808; MetaNetX MNXR104966

250. Tetracycline transport via diffusion (extracellular to periplasm) (TTRCYCtex)
   Tetracycline [extracellular space] ⇌ Tetracycline [periplasm]
   Genes: ECOR71_cds_1053 or ECOR71_cds_1610 or ECOR71_cds_1817 or ECOR71_cds_1910 or ECOR71_cds_4083
   Rhea 35239, 35240; MetaNetX MNXR104976

251. Tyramine transport via diffusion (extracellular to periplasm) (TYMtex)
   Tyramine [extracellular space] ⇌ Tyramine [periplasm]
   Genes: ECOR71_cds_1053 or ECOR71_cds_1610 or ECOR71_cds_1817 or ECOR71_cds_1910 or ECOR71_cds_4083
   MetaNetX MNXR104985

252. Phopho-L-tyrosine transport via diffusion (extracellular to periplasm) (TYRPtex)
   Phosphotyrosine [extracellular space] ⇌ Phosphotyrosine [periplasm]
   Genes: ECOR71_cds_1053 or ECOR71_cds_1610 or ECOR71_cds_1817 or ECOR71_cds_1910 or ECOR71_cds_4083
   MetaNetX MNXR104999

253. L-tyrosine transport via diffusion (extracellular to periplasm) (TYRtex)
   L-Tyrosine [extracellular space] ⇌ L-Tyrosine [periplasm]
   Genes: ECOR71_cds_1053 or ECOR71_cds_1610 or ECOR71_cds_1817 or ECOR71_cds_1910 or ECOR71_cds_4083
   MetaNetX MNXR105002

254. UDP-N-acetyl-D-glucosamine transport via diffusion (extracellular to periplasm) (UACGAMtex)
   UDP-N-acetyl-D-glucosamine [extracellular space] ⇌ UDP-N-acetyl-D-glucosamine [periplasm]
   Genes: ECOR71_cds_1053 or ECOR71_cds_1610 or ECOR71_cds_1817 or ECOR71_cds_1910 or ECOR71_cds_4083
   MetaNetX MNXR105021

255. UDP-N-acetyl-D-galactosamine transport via diffusion (extracellular to periplasm) (UDPACGALtex)
   UDP-N-acetyl-D-galactosamine [extracellular space] ⇌ UDP-N-acetyl-D-galactosamine [periplasm]
   Genes: ECOR71_cds_1053 or ECOR71_cds_1610 or ECOR71_cds_1817 or ECOR71_cds_1910 or ECOR71_cds_4083
   MetaNetX MNXR105046

256. UDPgalactose transport via diffusion (extracellular to periplasm) (UDPGALtex)
   UDPgalactose [extracellular space] ⇌ UDPgalactose [periplasm]
   Genes: ECOR71_cds_1053 or ECOR71_cds_1610 or ECOR71_cds_1817 or ECOR71_cds_1910 or ECOR71_cds_4083
   MetaNetX MNXR105061

257. UDP-D-glucuronate transport via diffusion (extracellular to periplasm) (UDPGLCURtex)
   UDP-D-glucuronate [extracellular space] ⇌ UDP-D-glucuronate [periplasm]
   Genes: ECOR71_cds_1053 or ECOR71_cds_1610 or ECOR71_cds_1817 or ECOR71_cds_1910 or ECOR71_cds_4083
   MetaNetX MNXR105066

258. UDPglucose transport via diffusion (extracellular to periplasm) (UDPGtex)
   UDPglucose [extracellular space] ⇌ UDPglucose [periplasm]
   Genes: ECOR71_cds_1053 or ECOR71_cds_1610 or ECOR71_cds_1817 or ECOR71_cds_1910 or ECOR71_cds_4083
   MetaNetX MNXR143086

259. UMP transport via diffusion (extracellular to periplasm) (UMPtex)
   UMP [extracellular space] ⇌ UMP [periplasm]
   Genes: ECOR71_cds_1053 or ECOR71_cds_1610 or ECOR71_cds_1817 or ECOR71_cds_1910 or ECOR71_cds_4083
   Rhea 27926, 27927; MetaNetX MNXR105127

260. Uric acid transport (URATEtex)
   Urate [extracellular space] ⇌ Urate [periplasm]
   Genes: ECOR71_cds_1053 or ECOR71_cds_1610 or ECOR71_cds_1817 or ECOR71_cds_4083

261. Uracil transport via diffusion (extracellular to periplasm) (URAtex)
   Uracil [extracellular space] ⇌ Uracil [periplasm]
   Genes: ECOR71_cds_1053 or ECOR71_cds_1610 or ECOR71_cds_1817 or ECOR71_cds_1910 or ECOR71_cds_4083
   Rhea 27318, 27319; MetaNetX MNXR105147

262. Urea transport via diffusion (extracellular to periplasm) (UREAtex)
   Urea [extracellular space] ⇌ Urea [periplasm]
   Genes: ECOR71_cds_1053 or ECOR71_cds_1610 or ECOR71_cds_1817 or ECOR71_cds_1910 or ECOR71_cds_4083
   Rhea 32799, 32800; MetaNetX MNXR105156

263. L-valine transport via diffusion (extracellular to periplasm) (VALtex)
   L-Valine [extracellular space] ⇌ L-Valine [periplasm]
   Genes: ECOR71_cds_1053 or ECOR71_cds_1610 or ECOR71_cds_1817 or ECOR71_cds_1910 or ECOR71_cds_3497 or ECOR71_cds_4083 or ECOR71_cds_4398
   Rhea 29703, 29704; MetaNetX MNXR105190

264. Xanthine transport via diffusion (extracellular to periplasm) (XANtex)
   Xanthine [extracellular space] ⇌ Xanthine [periplasm]
   Genes: ECOR71_cds_1053 or ECOR71_cds_1610 or ECOR71_cds_1817 or ECOR71_cds_1910 or ECOR71_cds_4083
   MetaNetX MNXR105226

265. XMP transport via diffusion (extracellular to periplasm) (XMPtex)
   Xanthosine 5'-phosphate [extracellular space] ⇌ Xanthosine 5'-phosphate [periplasm]
   Genes: ECOR71_cds_1053 or ECOR71_cds_1610 or ECOR71_cds_1817 or ECOR71_cds_1910 or ECOR71_cds_4083
   MetaNetX MNXR105231

266. Xanthosine transport via diffusion (extracellular to periplasm) (XTSNtex)
   Xanthosine [extracellular space] ⇌ Xanthosine [periplasm]
   Genes: ECOR71_cds_1053 or ECOR71_cds_1610 or ECOR71_cds_1817 or ECOR71_cds_1910 or ECOR71_cds_4083
   MetaNetX MNXR105247

267. L-xylulose transport via diffusion (extracellular to periplasm) (XYLUtex)
   L-Xylulose [extracellular space] ⇌ L-Xylulose [periplasm]
   Genes: ECOR71_cds_1053 or ECOR71_cds_1610 or ECOR71_cds_1817 or ECOR71_cds_1910 or ECOR71_cds_4083
   MetaNetX MNXR138931

268. D-xylose transport via diffusion (extracellular to periplasm) (XYLtex)
   D-Xylose [extracellular space] ⇌ D-Xylose [periplasm]
   Genes: ECOR71_cds_1053 or ECOR71_cds_1610 or ECOR71_cds_1817 or ECOR71_cds_1910 or ECOR71_cds_4083
   MetaNetX MNXR105270

269. Zinc (Zn+2) transport via diffusion (extracellular to periplasm) (Zn2tex)
   Zinc [extracellular space] ⇌ Zinc [periplasm]
   Genes: ECOR71_cds_1053 or ECOR71_cds_1610 or ECOR71_cds_1817 or ECOR71_cds_1910 or ECOR71_cds_3497 or ECOR71_cds_4083 or ECOR71_cds_4398
   Rhea 29351, 29352; MetaNetX MNXR105280